Cardiolipin Biosynthesis CL(18:1(11Z)/22:5(7Z,10Z,13Z,16Z,19Z)/18:1(11Z)/22:5(7Z,10Z,13Z,16Z,19Z)) (SMP0094275, PW095296)

Organism: Rattus norvegicus
Category: Metabolic

Description:
Cardiolipin (CL) is an important component of the inner mitochondrial membrane where it constitutes about 20% of the total lipid composition. It is essential for the optimal function of numerous enzymes that are involved in mitochondrial energy metabolism (Wikipedia). Cardiolipin biosynthesis occurs mainly in the mitochondria, but there also exists an alternative synthesis route for CDP-diacylglycerol that takes place in the endoplasmic reticulum. This second route may supplement this pathway. All membrane-localized enzymes are coloured dark green in the image. First, dihydroxyacetone phosphate (or glycerone phosphate) from glycolysis is used by the cytosolic enzyme glycerol-3-phosphate dehydrogenase [NAD(+)] to synthesize sn-glycerol 3-phosphate. Second, the mitochondrial outer membrane enzyme glycerol-3-phosphate acyltransferase esterifies an acyl-group to the sn-1 position of sn-glycerol 3-phosphate to form 1-acyl-sn-glycerol 3-phosphate (lysophosphatidic acid or LPA). Third, the enzyme 1-acyl-sn-glycerol-3-phosphate acyltransferase converts LPA into phosphatidic acid (PA or 1,2-diacyl-sn-glycerol 3-phosphate) by esterifying an acyl-group to the sn-2 position of the glycerol backbone. PA is then transferred to the inner mitochondrial membrane to continue cardiolipin synthesis. Fourth, magnesium-dependent phosphatidate cytidylyltransferase catalyzes the conversion of PA into CDP-diacylglycerol. Fifth, CDP-diacylglycerol--glycerol-3-phosphate 3-phosphatidyltransferase synthesizes phosphatidylglycerophosphate (PGP). Sixth, phosphatidylglycerophosphatase and protein-tyrosine phosphatase dephosphorylates PGP to form phosphatidylglycerol (PG). Last, cardiolipin synthase catalyzes the synthesis of cardiolipin by transferring a phosphatidyl group from a second CDP-diacylglycerol to PG. It requires a divalent metal cation cofactor.

Proteins:
Phosphatidate cytidylyltransferase (Cds2, G3V8W2); Phosphatidylglycerophosphatase and protein-tyrosine phosphatase 1 (Ptpmt1, G3V7B6); CDP-diacylglycerol--glycerol-3-phosphate 3-phosphatidyltransferase (Pgs1, D4A5W8); Cardiolipin synthase (CMP-forming) (Crls1, Q5U2V5); Glycerol-3-phosphate dehydrogenase [NAD(+)] (Gpd1l, D3ZAP9); Glycerol-3-phosphate acyltransferase 2, mitochondrial (Gpat2, D3ZI76); 1-acylglycerol-3-phosphate O-acyltransferase 1

Metabolites:
CDP-DG(18:1(11Z)/22:5(7Z,10Z,13Z,16Z,19Z)); CL(18:1(11Z)/22:5(7Z,10Z,13Z,16Z,19Z)/18:1(11Z)/22:5(7Z,10Z,13Z,16Z,19Z)); Clupanodonoyl-CoA; Coenzyme A; Cytidine monophosphate; Cytidine triphosphate; Dihydroxyacetone phosphate; Glycerol 3-phosphate; Hydrogen Ion; LPA(18:1(11Z)/0:0); NAD; NADH; PA(18:1(11Z)/22:5(7Z,10Z,13Z,16Z,19Z)); PG(18:1(11Z)/22:5(7Z,10Z,13Z,16Z,19Z)); PGP(18:1(11Z)/22:5(7Z,10Z,13Z,16Z,19Z)); Phosphate; Pyrophosphate; Water; cis-Vaccenoyl-CoA

Steps:
1. NADH + Dihydroxyacetone phosphate + Hydrogen Ion => NAD + Glycerol 3-phosphate; catalysed by Glycerol-3-phosphate dehydrogenase [NAD(+)], cytoplasmic (Gpd1l)
2. Glycerol 3-phosphate + cis-Vaccenoyl-CoA => Coenzyme A + LPA(18:1(11Z)/0:0); catalysed by Glycerol-3-phosphate acyltransferase 2, mitochondrial (Gpat2)
3. Clupanodonoyl-CoA + LPA(18:1(11Z)/0:0) => Coenzyme A + PA(18:1(11Z)/22:5(7Z,10Z,13Z,16Z,19Z)); catalysed by 1-acylglycerol-3-phosphate O-acyltransferase 1
4. Transport: PA(18:1(11Z)/22:5(7Z,10Z,13Z,16Z,19Z)) [Mitochondrial Outer Membrane] => PA(18:1(11Z)/22:5(7Z,10Z,13Z,16Z,19Z)) [Mitochondrial Inner Membrane]
5. Cytidine triphosphate + PA(18:1(11Z)/22:5(7Z,10Z,13Z,16Z,19Z)) => CDP-DG(18:1(11Z)/22:5(7Z,10Z,13Z,16Z,19Z)) + Pyrophosphate; catalysed by Phosphatidate cytidylyltransferase (Cds2); EC 2.7.7.41
6. CDP-DG(18:1(11Z)/22:5(7Z,10Z,13Z,16Z,19Z)) + Glycerol 3-phosphate => Cytidine monophosphate + PGP(18:1(11Z)/22:5(7Z,10Z,13Z,16Z,19Z)); catalysed by CDP-diacylglycerol--glycerol-3-phosphate 3-phosphatidyltransferase (Pgs1); EC 2.7.8.5
7. Water + PGP(18:1(11Z)/22:5(7Z,10Z,13Z,16Z,19Z)) => Phosphate + PG(18:1(11Z)/22:5(7Z,10Z,13Z,16Z,19Z)); catalysed by Phosphatidylglycerophosphatase and protein-tyrosine phosphatase 1 (Ptpmt1)
8. CDP-DG(18:1(11Z)/22:5(7Z,10Z,13Z,16Z,19Z)) + PG(18:1(11Z)/22:5(7Z,10Z,13Z,16Z,19Z)) => Cytidine monophosphate + CL(18:1(11Z)/22:5(7Z,10Z,13Z,16Z,19Z)/18:1(11Z)/22:5(7Z,10Z,13Z,16Z,19Z)); catalysed by Cardiolipin synthase (CMP-forming) (Crls1)

Linked pathways:
Glycolysis via Dihydroxyacetone phosphate